Pathway: Valine, leucine and isoleucine biosynthesis - Staphylococcus epidermidis ATCC 12228
KEGG pathway sep00290
Organism: Staphylococcus epidermidis ATCC 12228 (Prokaryotes > Bacteria > Bacilli > Staphylococcus)
Genes are placed on KEGG's reference pathway by orthology. The organism may not use every step.
Class: Metabolism > Amino acid metabolism

[Valine/isoleucine biosynthesis, pyruvate => valine / 2-oxobutanoate => isoleucine (module M00019, complete in this genome)]
(1) Pyruvate => (S)-2-Acetolactate. (S)-2-Acetolactate + CO2 <=> 2 Pyruvate (R00226, EC 2.2.1.6). Catalysed by acetolactate synthase I/II/III large subunit: SE_1655, SE_2144; acetolactate synthase I/III small subunit: SE_1656.
(2) (S)-2-Acetolactate <=> 3-Hydroxy-3-methyl-2-oxobutanoic acid (R05071, EC 1.1.1.86). Catalysed by ketol-acid reductoisomerase: SE_1657.
(3) 3-Hydroxy-3-methyl-2-oxobutanoic acid <=> (R)-2,3-Dihydroxy-3-methylbutanoate. (R)-2,3-Dihydroxy-3-methylbutanoate + NADP+ <=> 3-Hydroxy-3-methyl-2-oxobutanoic acid + NADPH + H+ (R04440, EC 1.1.1.86). Catalysed by ketol-acid reductoisomerase: SE_1657.
  Alternative to steps 2-3: (S)-2-Acetolactate => (R)-2,3-Dihydroxy-3-methylbutanoate. (R)-2,3-Dihydroxy-3-methylbutanoate + NADP+ <=> (S)-2-Acetolactate + NADPH + H+ (R04439, EC 1.1.1.86). Catalysed by ketol-acid reductoisomerase: SE_1657.
(4) (R)-2,3-Dihydroxy-3-methylbutanoate => 3-Methyl-2-oxobutanoic acid. (R)-2,3-Dihydroxy-3-methylbutanoate <=> 3-Methyl-2-oxobutanoic acid + H2O (R04441, EC 4.2.1.9). Catalysed by dihydroxy-acid dehydratase: SE_1654.
(5) 3-Methyl-2-oxobutanoic acid => L-Valine. L-Valine + 2-Oxoglutarate <=> 3-Methyl-2-oxobutanoic acid + L-Glutamate (R01214, EC 2.6.1.42). Catalysed by branched-chain amino acid aminotransferase: SE_0318.
(6) New starting compound: 2-Oxobutanoate => (S)-2-Aceto-2-hydroxybutanoate. Pyruvate + 2-Oxobutanoate <=> (S)-2-Aceto-2-hydroxybutanoate + CO2 (R08648, EC 2.2.1.6). Catalysed by acetolactate synthase I/II/III large subunit: SE_1655, SE_2144; acetolactate synthase I/III small subunit: SE_1656.
(7) (S)-2-Aceto-2-hydroxybutanoate <=> (R)-3-Hydroxy-3-methyl-2-oxopentanoate (R05069, EC 1.1.1.86). Catalysed by ketol-acid reductoisomerase: SE_1657.
(8) (R)-3-Hydroxy-3-methyl-2-oxopentanoate <=> (R)-2,3-Dihydroxy-3-methylpentanoate. (R)-2,3-Dihydroxy-3-methylpentanoate + NADP+ <=> (R)-3-Hydroxy-3-methyl-2-oxopentanoate + NADPH + H+ (R05068, EC 1.1.1.86). Catalysed by ketol-acid reductoisomerase: SE_1657.
(9) (R)-2,3-Dihydroxy-3-methylpentanoate => (S)-3-Methyl-2-oxopentanoic acid. (R)-2,3-Dihydroxy-3-methylpentanoate <=> (S)-3-Methyl-2-oxopentanoic acid + H2O (R05070, EC 4.2.1.9). Catalysed by dihydroxy-acid dehydratase: SE_1654.
(10) (S)-3-Methyl-2-oxopentanoic acid => L-Isoleucine. L-Isoleucine + 2-Oxoglutarate <=> (S)-3-Methyl-2-oxopentanoic acid + L-Glutamate (R02199, EC 2.6.1.42). Catalysed by branched-chain amino acid aminotransferase: SE_0318.

[Leucine biosynthesis, 2-oxoisovalerate => 2-oxoisocaproate (module M00432, complete in this genome)]
(1) 3-Methyl-2-oxobutanoic acid + Acetyl-CoA => alpha-Isopropylmalate. alpha-Isopropylmalate + CoA <=> Acetyl-CoA + 3-Methyl-2-oxobutanoic acid + H2O (R01213, EC 2.3.3.13). Catalysed by 2-isopropylmalate synthase: SE_1658.
(2) alpha-Isopropylmalate <=> (2R,3S)-3-Isopropylmalate. alpha-Isopropylmalate <=> 2-Isopropylmaleate + H2O (R03968, EC 4.2.1.33). Catalysed by 3-isopropylmalate/(R)-2-methylmalate dehydratase large subunit: SE_1660; 3-isopropylmalate/(R)-2-methylmalate dehydratase small subunit: SE_1661. Then: (2R,3S)-3-Isopropylmalate <=> 2-Isopropylmaleate + H2O (R04001, EC 4.2.1.33). Catalysed by 3-isopropylmalate/(R)-2-methylmalate dehydratase large subunit: SE_1660; 3-isopropylmalate/(R)-2-methylmalate dehydratase small subunit: SE_1661.
(3) (2R,3S)-3-Isopropylmalate => 4-Methyl-2-oxopentanoate. (2R,3S)-3-Isopropylmalate + NAD+ <=> (2S)-2-Isopropyl-3-oxosuccinate + NADH + H+ (R04426, EC 1.1.1.85). Catalysed by 3-isopropylmalate dehydrogenase: SE_1659. Then: 4-Methyl-2-oxopentanoate + CO2 <=> (2S)-2-Isopropyl-3-oxosuccinate (R01652). Non-enzymatic.

[Isoleucine biosynthesis, pyruvate => 2-oxobutanoate (module M00535, partly present)]
(1) Pyruvate => (R)-2-Methylmalate. Reaction R07399. No gene is listed for this step.
(2) (R)-2-Methylmalate => 2-Methylmaleate. (R)-2-Methylmalate <=> 2-Methylmaleate + H2O (R03896, EC 4.2.1.35). Catalysed by 3-isopropylmalate/(R)-2-methylmalate dehydratase large subunit: SE_1660; 3-isopropylmalate/(R)-2-methylmalate dehydratase small subunit: SE_1661.
(3) 2-Methylmaleate => D-erythro-3-Methylmalate. 2-Methylmaleate + H2O <=> D-erythro-3-Methylmalate (R03898, EC 4.2.1.35). Catalysed by 3-isopropylmalate/(R)-2-methylmalate dehydratase large subunit: SE_1660; 3-isopropylmalate/(R)-2-methylmalate dehydratase small subunit: SE_1661.
(4) D-erythro-3-Methylmalate => 2-Oxobutanoate. 2-Oxobutanoate + CO2 + NADH + H+ <=> D-erythro-3-Methylmalate + NAD+ (R00994, EC 1.1.1.85). Catalysed by 3-isopropylmalate dehydrogenase: SE_1659.

[Further reactions]
  L-Threonine => 2-Oxobutanoate. L-Threonine <=> 2-Oxobutanoate + Ammonia (R00996, EC 4.3.1.19). Catalysed by threonine dehydratase: SE_1662.
  L-Leucine <=> 4-Methyl-2-oxopentanoate. L-Leucine + 2-Oxoglutarate <=> 4-Methyl-2-oxopentanoate + L-Glutamate (R01090, EC 2.6.1.42). Catalysed by branched-chain amino acid aminotransferase: SE_0318.

[Modules complete in this genome]
  Valine/isoleucine biosynthesis, pyruvate => valine / 2-oxobutanoate => isoleucine (M00019)
  Isoleucine biosynthesis, threonine => 2-oxobutanoate => isoleucine (M00570)
  Leucine biosynthesis, 2-oxoisovalerate => 2-oxoisocaproate (M00432)
